Butanoate metabolism in an organism or community that the file does not name
Subsystem of PS (uditakankananonononono/mega27-02-virtual-cell), a genome-scale metabolic model of an organism or community that the file does not name. It holds 9 reactions and 9 genes.
The model file names no subsystems; reactions are grouped by the subsystem or pathway that their identifiers have in BiGG, VMH, KEGG or MetaCyc, so a group may be only a fragment of its pathway.

1. ACTD_1
   Diacetyl + Nicotinamide adenine dinucleotide - reduced + H+ => R Acetoin + Nicotinamide adenine dinucleotide  (cytosol)
   Genes: Dsui_2538

2. Alcohol dehydrogenase (butanol) NADP depnedent (ALCD4y), EC 1.1.1.-, 1.1.1.1, 1.1.1.188, 1.1.1.2, 1.1.1.21
   Butanol + Nicotinamide adenine dinucleotide phosphate => Butanal + H+ + Nicotinamide adenine dinucleotide phosphate - reduced  (cytosol)
   KEGG R03545; MetaNetX MNXR95729

3. Butanol synthase (BTS), EC 1.1.1.-
   Butanal + H+ + Nicotinamide adenine dinucleotide - reduced <=> 1-Butanol + Nicotinamide adenine dinucleotide  (cytosol)
   Genes: Dsui_3371
   Rhea 33199, 33200; KEGG R03544; MetaNetX MNXR95728

4. Butanol synthase (NADPH) (BTS_nadph), EC 1.1.1.-, 1.1.1.1, 1.1.1.188, 1.1.1.2, 1.1.1.21
   Butanal + H+ + Nicotinamide adenine dinucleotide phosphate - reduced => 1-Butanol + Nicotinamide adenine dinucleotide phosphate  (cytosol)
   KEGG R03545; MetaNetX MNXR95729

5. 3-HYDROXYBUTYRATE-DEHYDROGENASE-RXN (BDH), EC 1.1.1.30
   (R)-3-Hydroxybutanoate + Nicotinamide adenine dinucleotide <=> Acetoacetate + H+ + Nicotinamide adenine dinucleotide - reduced  (cytosol)
   Genes: Dsui_2312
   Rhea 20521, 20522; KEGG R01361; MetaNetX MNXR96232

6. HCO3 equilibration reaction (HCO3E), EC 4.2.1.1
   CO2 + H2O <=> H+ + Bicarbonate  (cytosol)
   Genes: Dsui_0798 or Dsui_3273 (can also be spontaneous)
   Rhea 10748, 10749; KEGG R00132, R10092; MetaNetX MNXR100482

7. HMGL_2
   Hydroxymethylglutaryl CoA => Acetoacetate + Acetyl-CoA  (cytosol)
   Genes: Dsui_0502 or Dsui_0521 or Dsui_1378 or Dsui_2807

8. AAAN
   Acetaldehyde + Acetyl-CoA + H+ + Nicotinamide adenine dinucleotide - reduced <=> S-acetoin + Coenzyme A + Nicotinamide adenine dinucleotide  (cytosol)

9. SAOR
   Diacetyl + Nicotinamide adenine dinucleotide - reduced + H+ => S-acetoin + Nicotinamide adenine dinucleotide  (cytosol)
   Genes: Dsui_2538

Genes: Dsui_2538, Dsui_2312, Dsui_3371, Dsui_0798, Dsui_3273, Dsui_0502, Dsui_0521, Dsui_1378, Dsui_2807